One subsystem of model_rs_dm (Subasree514/Flux_Simulations), a genome-scale metabolic model of an organism or community that the file does not name: 3 reactions.

1. SULFATE-ADENYLYLTRANS-RXN:Sulfate adenylyltransferase, EC 2.7.7.4
   ATP + H+ + Sulfate -> APS + PPi  (plastid)

2. 1.8.4.9-RXN:Adenylyl-sulfate reductase (glutathione)
   APS + 2 GSH -> AMP + OXIDIZED-GLUTATHIONE + 2 H+ + Sulfite  (plastid)

3. SULFITE-REDUCTASE-FERREDOXIN-RXN:Sulfite reductase (ferredoxin), EC 1.8.7.1
   8 H+ + 6 Reduced_ferredoxins + Sulfite -> H2S + 6 Oxidized_ferredoxins + 3 H2O  (plastid)

Subsystem: assimilatory sulfate reduction II